One subsystem of allOutput (diCenzo-GC/S_meliloti_pSymA_swapping), a genome-scale metabolic model of an organism or community that the file does not name: 9 reactions and 6 genes.
The model file names no subsystems; reactions are grouped by the subsystem or pathway that their identifiers have in BiGG, VMH, KEGG or MetaCyc, so a group may be only a fragment of its pathway.

1. 3-Carboxy-3-hydroxy-4-methylpentanoate 3-methyl-2-oxobutanoate-lyase, EC 2.3.3.13, 4.1.3.12
   H2O + Acetyl-CoA + 3-Methyl-2-oxobutanoate → CoA + H+ + 2-Isopropylmalate  (cytosol)
   Genes: smc02717 or (smc02717)

2. 2-Isopropylmalate hydro-lyase, EC 4.2.1.33
   2-Isopropylmalate ⇌ H2O + 2-Isopropylmaleate  (cytosol)
   Genes: (smc03795 or smc03823) or ((smc03795 or smc03823))

3. 3-Isopropylmalate hydro-lyase, EC 4.2.1.33
   3-Isopropylmalate ⇌ H2O + 2-Isopropylmaleate  (cytosol)
   Genes: (smc03823 and smc03795) or ((smc03823 and smc03795))

4. 3-Isopropylmalate:NAD+ oxidoreductase, EC 1.1.1.85
   NAD + 3-Isopropylmalate ⇌ NADH + H+ + 2-isopropyl-3-oxosuccinate  (cytosol)
   Genes: smc04405 or (smc04405)

5. 2-Oxo-4-methyl-3-carboxypentanoate decarboxylation
   H+ + 2-isopropyl-3-oxosuccinate → CO2 + 4MOP  (cytosol)
   Genes: none (spontaneous)

6. 2 3 Dihydroxy 3 methylbutanoate NADP oxidoreductase, EC 1.1.1.86
   NADP + 2,3-Dihydroxy-isovalerate ⇌ NADPH + H+ + 2-Oxo-3-hydroxyisovalerate  (cytosol)
   Genes: smc04346 or (smc04346)

7. 2 3 Dihydroxy 3 methylpentanoate NADP oxidoreductase, EC 1.1.1.86
   NADP + 2,3-Dihydroxy-3-methylvalerate ⇌ NADPH + H+ + (R)-3-Hydroxy-3-methyl-2-oxopentanoate  (cytosol)
   Genes: smc04346 or (smc04346)

8. (S)-2-Aceto-2-hydroxybutanoate:NADP+ oxidoreductase (isomerizing), EC 1.1.1.86, 5.4.99.3
   2-Aceto-2-hydroxybutanoate ⇌ (R)-3-Hydroxy-3-methyl-2-oxopentanoate  (cytosol)
   Genes: smc04346 or (smc04346)

9. 2 3 Dihydroxy 3 methylpentanoate hydro lyase, EC 4.2.1.9
   2,3-Dihydroxy-3-methylvalerate → H2O + 3MOP  (cytosol)
   Genes: smc04045 or (smc04045)

Genes: smc02717, smc03795, smc03823, smc04405, smc04346, smc04045

Subsystem: Valine, leucine and isoleucine biosynthesis